Cardiolipin Biosynthesis CL(11:0/i-15:0/19:0/i-22:0) (SMP0187977)

Organism: Homo sapiens
Category: Metabolite Pathway / Metabolic

Reactions among these elements
1. Dihydroxyacetone phosphate + NADH => Glycerol 3-phosphate + NAD; catalyst: Glycerol-3-phosphate dehydrogenase [NAD(+)], cytoplasmic (GPD1)

Proteins
Glycerol-3-phosphate dehydrogenase [NAD(+)], cytoplasmic (GPD1, P21695); 1-Acyl-sn-glycerol-3-phosphate acyltransferase epsilon (AGPAT5, Q9NUQ2); Phosphatidate cytidylyltransferase 2 (CDS2, O95674); CDP-diacylglycerol--glycerol-3-phosphate 3-phosphatidyltransferase, mitochondrial (PGS1, Q32NB8); Phosphatidylglycerophosphatase and protein-tyrosine phosphatase 1 (PTPMT1, Q8WUK0)

Metabolites
Cytidine monophosphate; Cytidine triphosphate; Dihydroxyacetone phosphate; Glycerol 3-phosphate; Isopentadecanoyl-CoA; NAD; NADH; PG(16:0/16:0); Undecanoyl-CoA

Summary
Cardiolipin (CL) is an important component of the inner mitochondrial membrane where it constitutes about 20% of the total lipid composition. It is essential for the optimal function of numerous enzymes that are involved in mitochondrial energy metabolism (Wikipedia). Cardiolipin biosynthesis occurs mainly in the mitochondria, but there also exists an alternative synthesis route for CDP-diacylglycerol that takes place in the endoplasmic reticulum. This second route may supplement this pathway. All membrane-localized enzymes are coloured dark green in the image. First, dihydroxyacetone phosphate (or glycerone phosphate) from glycolysis is used by the cytosolic enzyme glycerol-3-phosphate dehydrogenase [NAD(+)] to synthesize sn-glycerol 3-phosphate. Second, the mitochondrial outer membrane enzyme glycerol-3-phosphate acyltransferase esterifies an acyl-group to the sn-1 position of sn-glycerol 3-phosphate to form 1-acyl-sn-glycerol 3-phosphate (lysophosphatidic acid or LPA). Third, the enzyme 1-acyl-sn-glycerol-3-phosphate acyltransferase converts LPA into phosphatidic acid (PA or 1,2-diacyl-sn-glycerol 3-phosphate) by esterifying an acyl-group to the sn-2 position of the glycerol backbone. PA is then transferred to the inner mitochondrial membrane to continue cardiolipin synthesis. Fourth, magnesium-dependent phosphatidate cytidylyltransferase catalyzes the conversion of PA into CDP-diacylglycerol. Fifth, CDP-diacylglycerol--glycerol-3-phosphate 3-phosphatidyltransferase synthesizes phosphatidylglycerophosphate (PGP). Sixth, phosphatidylglycerophosphatase and protein-tyrosine phosphatase dephosphorylates PGP to form phosphatidylglycerol (PG). Last, cardiolipin synthase catalyzes the synthesis of cardiolipin by transferring a phosphatidyl group from a second CDP-diacylglycerol to PG. It requires a divalent metal cation cofactor.

References
PMID 16678169, PMID 21173190, PMID 22409430, PMID 18238778, PMID 24549054, PMID 7772607, PMID 14702039, PMID 17974005